Pyrimidine metabolism in [Clostridium] scindens 2 (metagenomic species pangenome msp_0109)
Subsystem of Gut microbiome atlas model msp_0109, a genome-scale metabolic model of [Clostridium] scindens 2 (metagenomic species pangenome msp_0109). It holds 47 reactions.
The model file names no subsystems; reactions are grouped by the subsystem or pathway that their identifiers have in BiGG, VMH, KEGG or MetaCyc, so a group may be only a fragment of its pathway.

reaction | equation | compartment | EC | gene rule | PMID
rxn00107 | ATP + 2'-Deoxy-5-hydroxymethylcytidine-5'-diphosphate ⇌ ADP + 2'-Deoxy-5-hydroxymethylcytidine-5'-triphosphate | cytosol | 2.7.4.6 | - | -
rxn00117: ATP:nucleoside-diphosphate phosphatransferase | ATP + UDP ⇌ ADP + UTP | cytosol | 2.7.4.6 | - | -
rxn00368: UTP:cytidine 5'-phosphotransferase | UTP + Cytidine → UDP + CMP | cytosol | 2.7.1.48 | - | -
rxn00410: UTP:ammonia ligase(ADP-forming) | ATP + NH3 + UTP ⇌ ADP + Phosphate + CTP + 2 H+ | cytosol | 6.3.4.2 | - | -
rxn00409: ATP:nucleoside-diphosphate phosphatransferase | ATP + CDP ⇌ ADP + CTP | cytosol | 2.7.4.6 | - | -
rxn00412: UTP:ammonia ligase(ADP-forming) | H2O + ATP + L-Glutamine + UTP → ADP + Phosphate + L-Glutamate + CTP + 2 H+ | cytosol | 6.3.4.2 | - | -
rxn00712: UTP:uridine 5'-phosphotransferase | UTP + Uridine → UDP + UMP | cytosol | 2.7.1.48 | - | -
rxn00119: ATP:nucleoside-phosphate phosphotransferase | ATP + UMP ⇌ ADP + UDP | cytosol | 2.7.4.4, 2.7.4.14, 2.7.4.22, 2.7.4.- | - | -
rxn00708: Uridine 5'-monophosphate phosphohydrolase | H2O + UMP → Phosphate + H+ + Uridine | cytosol | 3.1.3.5, 3.1.3.5 | - | -
rxn00709: ATP:uridine 5'-phosphotransferase | ATP + Uridine → ADP + UMP | cytosol | 2.7.1.48 | - | -
rxn00710: Orotidine-5'-phosphate carboxy-lyase | H+ + Orotidylic acid ⇌ CO2 + UMP | cytosol | 4.1.1.23 | - | -
rxn00713: GTP:uridine 5'-phosphotransferase | GTP + Uridine → GDP + UMP | cytosol | 2.7.1.48 | - | -
rxn00715: ITP:uridine 5'-phosphotransferase | ITP + Uridine → IDP + UMP | cytosol | 2.7.1.48 | - | -
rxn01366: Uridine:orthophosphate ribosyltransferase | Phosphate + H+ + Uridine ⇌ Uracil + Ribose 1-phosphate | cytosol | 2.4.2.2, 2.4.2.3 | - | -
rxn00711: UMP:pyrophosphate phosphoribosyltransferase | Uracil + PRPP → PPi + UMP | cytosol | 2.4.2.9 | - | -
rxn00776: Uracil hydro-lyase (adding D-ribose 5-phosphate) | Uracil + ribose-5-phosphate → H2O + Pseudouridine 5'-phosphate | cytosol | 4.2.1.70 | - | -
rxn01799: deoxyuridine:orthophosphate 2-deoxy-D-ribosyltransferase | Phosphate + H+ + Deoxyuridine ⇌ Uracil + deoxyribose-1-phosphate | cytosol | 2.4.2.1, 2.4.2.4, 2.4.2.23, 2.4.2.2 | - | -
rxn01370: dGTP:uridine 5'-phosphotransferase | dGTP + Uridine → UMP + dGDP | cytosol | 2.7.1.48 | - | -
rxn01679: dUTP:uridine 5'-phosphotransferase | Uridine + dUTP → UMP + dUDP | cytosol | 2.7.1.48 | - | -
rxn01678: ATP:nucleoside-diphosphate phosphatransferase | ATP + dUDP ⇌ ADP + dUTP | cytosol | 2.7.4.6 | - | -
rxn01519: dUTP nucleotidohydrolase | H2O + dUTP → PPi + dUMP | cytosol | 3.6.1.19, 3.6.1.23 | - | -
rxn01521: 5'-nucleotidase (dUMP) | H2O + dUMP → Phosphate + H+ + Deoxyuridine | cytosol | 3.1.3.5, 3.1.3.5 | - | -
rxn01518: ATP:deoxyuridine 5'-phosphotransferase | ATP + Deoxyuridine → ADP + dUMP | cytosol | 2.7.1.21 | - | -
rxn01706: dUTP:cytidine 5'-phosphotransferase | dUTP + Cytidine → CMP + dUDP | cytosol | 2.7.1.48 | - | -
rxn05236: Ribonucleotide reductase: UTP | UTP + trdrd → H2O + dUTP + trdox | cytosol | 1.17.4.2 | - | -
rxn00362: Cytidine-5'-monophosphate phosphoribo(deoxyribo)hydrolase | H2O + CMP ⇌ ribose-5-phosphate + Cytosine | cytosol | 3.2.2.10 | - | -
rxn00363: Cytidine-5'-monophosphate phosphohydrolase | H2O + CMP → Phosphate + H+ + Cytidine | cytosol | 3.1.3.5, 3.1.3.5 | - | -
rxn00365: ATP:cytidine 5'-phosphotransferase | ATP + Cytidine → ADP + CMP | cytosol | 2.7.1.48 | - | -
rxn00369: GTP:cytidine 5'-phosphotransferase | GTP + Cytidine → GDP + CMP | cytosol | 2.7.1.48 | - | -
rxn00707: ITP:cytidine 5'-phosphotransferase | ITP + Cytidine → CMP + IDP | cytosol | 2.7.1.48 | - | -
rxn01368: Cytidine aminohydrolase | H2O + H+ + Cytidine → NH3 + Uridine | cytosol | 3.5.4.5 | - | -
rxn01510: dGTP:cytidine 5'-phosphotransferase | dGTP + Cytidine → CMP + dGDP | cytosol | 2.7.1.48 | - | -
rxn00364: ATP:CMP phosphotransferase | ATP + CMP ⇌ ADP + CDP | cytosol | 2.7.4.14 | - | -
rxn00414: Carbon-dioxide:L-glutamine amido-ligase (ADP-forming, | H2O + 2 ATP + L-Glutamine + H2CO3 → 2 ADP + Phosphate + L-Glutamate + H+ + Carbamoylphosphate | cytosol | 6.3.5.5 | - | -
rxn01018: Carbamoyl-phosphate:L-aspartate carbamoyltransferase | L-Aspartate + Carbamoylphosphate → Phosphate + 2 H+ + N-Carbamoyl-L-aspartate | cytosol | 2.1.3.2 | - | -
rxn01465: (S)-Dihydroorotate amidohydrolase | H2O + S-Dihydroorotate ⇌ H+ + N-Carbamoyl-L-aspartate | cytosol | 3.5.2.3 | - | -
rxn01361: (S)-Dihydroorotate:(acceptor) oxidoreductase | NADH + H+ + Orotate → NAD + S-Dihydroorotate | cytosol | 1.3.1.14, 1.3.99.11, 1.3.3.2 | - | -
rxn01362: Orotidine-5'-phosphate:pyrophosphate phosphoribosyltransferase | PRPP + Orotate → PPi + Orotidylic acid | cytosol | 2.4.2.10 | - | -
rxn01513: ATP:dTMP phosphotransferase | ATP + dTMP ⇌ ADP + dTDP | cytosol | 2.7.4.12, 2.7.4.9 | - | -
rxn01626: 5,6-Dihydrouracil amidohydrolase | H2O + Hydrouracil → H+ + 3-Ureidopropanoate | cytosol | 3.5.2.2 | - | -
rxn00654: N-Carbamoyl-beta-alanine amidohydrolase | H2O + 2 H+ + 3-Ureidopropanoate → CO2 + NH3 + beta-Alanine | cytosol | 3.5.1.6 | - | -
rxn01800: Deoxycytidine aminohydrolase | H2O + H+ + Deoxycytidine → NH3 + Deoxyuridine | cytosol | 3.5.4.14, 3.5.4.5 | - | -
rxn02190: 5,6-Dihydrothymine amidohydrolase | H2O + Dihydrothymine → H+ + 3-Ureidoisobutyrate | cytosol | 3.5.2.2 | - | -
rxn03188: 3-Ureidoisobutyrate amidohydrolase | H2O + 2 H+ + 3-Ureidoisobutyrate → CO2 + NH3 + 3-Aminoisobutanoate | cytosol | 3.5.1.6 | - | -
rxn02375: ATP:pseudouridine 5'-phosphotransferase | ATP + Pseudouridine → ADP + Pseudouridine 5'-phosphate | cytosol | 2.7.1.83 | - | -
rxn05289: TRDR | NADP + trdrd → NADPH + H+ + trdox | cytosol | 1.6.4.5, 1.8.1.9 | - | -
rxn06075: 2'-Deoxyuridine 5'-diphosphate:oxidized-thioredoxin | UDP + trdrd → H2O + dUDP + trdox | cytosol | 1.17.4.1 | - | -